Lipoic acid metabolism - Pseudoalteromonas maricaloris SCSIO 43202
KEGG pathway pfli00785
Organism: Pseudoalteromonas maricaloris SCSIO 43202 (Prokaryotes > Bacteria > other Gammaproteobacteria > Pseudoalteromonas)
Derived from the reference map by orthology, which does not show that the pathway is active here.
Class: Metabolism > Metabolism of cofactors and vitamins

[Pyruvate oxidation, pyruvate => acetyl-CoA (module M00307, complete in this genome)]
Step 1: Pyruvate + Thiamin diphosphate => 2-(alpha-Hydroxyethyl)thiamine diphosphate. Pyruvate + Thiamin diphosphate <=> 2-(alpha-Hydroxyethyl)thiamine diphosphate + CO2 (R00014, EC 1.2.4.1). Catalysed by pyruvate dehydrogenase E1 component: aceE (CTT31_03640).
Step 2: 2-(alpha-Hydroxyethyl)thiamine diphosphate + Enzyme N6-(lipoyl)lysine <=> [Dihydrolipoyllysine-residue acetyltransferase] S-acetyldihydrolipoyllysine + Thiamin diphosphate (R03270, EC 1.2.4.1). Catalysed by pyruvate dehydrogenase E1 component: aceE.
Step 3: [Dihydrolipoyllysine-residue acetyltransferase] S-acetyldihydrolipoyllysine => Acetyl-CoA + Enzyme N6-(dihydrolipoyl)lysine. Acetyl-CoA + Enzyme N6-(dihydrolipoyl)lysine <=> CoA + [Dihydrolipoyllysine-residue acetyltransferase] S-acetyldihydrolipoyllysine (R02569, EC 2.3.1.12). Catalysed by pyruvate dehydrogenase E2 component (dihydrolipoyllysine-residue acetyltransferase): aceF (CTT31_03645).
* Alternative to steps 1-3: Pyruvate => Acetyl-CoA. Pyruvate + CoA + NAD+ <=> Acetyl-CoA + CO2 + NADH + H+ (R00209, EC 1.2.1.104). Catalysed by pyruvate dehydrogenase E1 component: aceE; dihydrolipoyl dehydrogenase: lpdA (CTT31_03650), CTT31_21930; pyruvate dehydrogenase E2 component (dihydrolipoyllysine-residue acetyltransferase): aceF.
Step 4: Enzyme N6-(dihydrolipoyl)lysine <=> Enzyme N6-(lipoyl)lysine. Enzyme N6-(dihydrolipoyl)lysine + NAD+ <=> Enzyme N6-(lipoyl)lysine + NADH + H+ (R07618, EC 1.8.1.4). Catalysed by dihydrolipoyl dehydrogenase: lpdA, CTT31_21930.

[Lipoic acid biosynthesis, plants and bacteria, octanoyl-ACP => dihydrolipoyl-E2/H (module M00881, complete in this genome)]
Step 1: Octanoyl-[acp] => [Lipoyl-carrier protein E2]-N6-octanoyl-L-lysine. Octanoyl-[acp] + Lipoyl-carrier protein E2 <=> [Lipoyl-carrier protein E2]-N6-octanoyl-L-lysine + Acyl-carrier protein (R12427, EC 2.3.1.181). Catalysed by lipoyl(octanoyl) transferase: CTT31_13580.
Step 2: [Lipoyl-carrier protein E2]-N6-octanoyl-L-lysine => Enzyme N6-(dihydrolipoyl)lysine. [Lipoyl-carrier protein E2]-N6-octanoyl-L-lysine + [Fe-S] cluster scaffold protein carrying a [4Fe-4S]2+ cluster + 2 S-Adenosyl-L-methionine + 2 Reduced [2Fe-2S] ferredoxin + 8 H+ <=> Enzyme N6-(dihydrolipoyl)lysine + [Fe-S] cluster scaffold protein + 2 Hydrogen sulfide + 4 Fe2+ + 2 L-Methionine + 2 5'-Deoxyadenosine + 2 Oxidized [2Fe-2S] ferredoxin (R12423, EC 2.8.1.8). Catalysed by lipoyl synthase: lipA (CTT31_13585).
Step 3: From the substrate of step 1: Octanoyl-[acp] => [Glycine cleavage system H]-N6-octanoyl-L-lysine. Octanoyl-[acp] + Glycine cleavage system H <=> [Glycine cleavage system H]-N6-octanoyl-L-lysine + Acyl-carrier protein (R12428, EC 2.3.1.181). Catalysed by lipoyl(octanoyl) transferase: CTT31_13580.
Step 4: [Glycine cleavage system H]-N6-octanoyl-L-lysine => Dihydrolipoylprotein. [Glycine cleavage system H]-N6-octanoyl-L-lysine + [Fe-S] cluster scaffold protein carrying a [4Fe-4S]2+ cluster + 2 S-Adenosyl-L-methionine + 2 Reduced [2Fe-2S] ferredoxin + 8 H+ <=> Dihydrolipoylprotein + [Fe-S] cluster scaffold protein + 2 Hydrogen sulfide + 4 Fe2+ + 2 L-Methionine + 2 5'-Deoxyadenosine + 2 Oxidized [2Fe-2S] ferredoxin (R12424, EC 2.8.1.8). Catalysed by lipoyl synthase: lipA.

[Glycine cleavage system (module M00621, complete in this genome)]
Step 1: Glycine + Lipoylprotein <=> [Protein]-S8-aminomethyldihydrolipoyllysine + CO2 (R03425, EC 1.4.4.2). Catalysed by glycine cleavage system P protein (glycine dehydrogenase): CTT31_04075.
Step 2: [Protein]-S8-aminomethyldihydrolipoyllysine + Tetrahydrofolate <=> Dihydrolipoylprotein + 5,10-Methylenetetrahydrofolate + Ammonia (R04125, EC 2.1.2.10). Catalysed by glycine cleavage system T protein (aminomethyltransferase): gcvT (CTT31_04065).
Step 3: Dihydrolipoylprotein <=> Lipoylprotein. Dihydrolipoylprotein + NAD+ <=> Lipoylprotein + NADH + H+ (R03815, EC 1.8.1.4). Catalysed by dihydrolipoyl dehydrogenase: lpdA, CTT31_21930.
Step 4: From the substrate of step 2: Glycine + Tetrahydrofolate => Ammonia + 5,10-Methylenetetrahydrofolate. Glycine + Tetrahydrofolate + NAD+ <=> 5,10-Methylenetetrahydrofolate + Ammonia + CO2 + NADH + H+ (R01221, EC 1.4.1.27). Catalysed by glycine cleavage system P protein (glycine dehydrogenase): CTT31_04075; dihydrolipoyl dehydrogenase: lpdA, CTT31_21930; glycine cleavage system T protein (aminomethyltransferase): gcvT; glycine cleavage system H protein: gcvH (CTT31_04070).

[Further reactions]
* Links Enzyme N6-(dihydrolipoyl)lysine + 2-Methylpropanoyl-CoA and [Dihydrolipoyllysine-residue (2-methylpropanoyl)transferase] S-(2-methylpropanoyl)dihydrolipoyllysine. 2-Methylpropanoyl-CoA + Enzyme N6-(dihydrolipoyl)lysine <=> CoA + [Dihydrolipoyllysine-residue (2-methylpropanoyl)transferase] S-(2-methylpropanoyl)dihydrolipoyllysine (R02662, EC 2.3.1.168). Catalysed by 2-oxoisovalerate dehydrogenase E2 component (dihydrolipoyl transacylase): CTT31_09270.
* Links Enzyme N6-(dihydrolipoyl)lysine + (S)-2-Methylbutanoyl-CoA and [Dihydrolipoyllysine-residue (2-methylpropanoyl)transferase] S-(2-methylbutanoyl)dihydrolipoyllysine. (S)-2-Methylbutanoyl-CoA + Enzyme N6-(dihydrolipoyl)lysine <=> CoA + [Dihydrolipoyllysine-residue (2-methylpropanoyl)transferase] S-(2-methylbutanoyl)dihydrolipoyllysine (R03174, EC 2.3.1.168). Catalysed by 2-oxoisovalerate dehydrogenase E2 component (dihydrolipoyl transacylase): CTT31_09270.
* Links Enzyme N6-(dihydrolipoyl)lysine + 3-Methylbutanoyl-CoA and [Dihydrolipoyllysine-residue (2-methylpropanoyl)transferase] S-(3-methylbutanoyl)dihydrolipoyllysine. 3-Methylbutanoyl-CoA + Enzyme N6-(dihydrolipoyl)lysine <=> CoA + [Dihydrolipoyllysine-residue (2-methylpropanoyl)transferase] S-(3-methylbutanoyl)dihydrolipoyllysine (R04097, EC 2.3.1.168). Catalysed by 2-oxoisovalerate dehydrogenase E2 component (dihydrolipoyl transacylase): CTT31_09270.
* 2-Oxoglutarate + Thiamin diphosphate => 3-Carboxy-1-hydroxypropyl-ThPP. 2-Oxoglutarate + Thiamin diphosphate <=> 3-Carboxy-1-hydroxypropyl-ThPP + CO2 (R00621, EC 1.2.4.2). Catalysed by 2-oxoglutarate dehydrogenase E1 component: CTT31_08270.
* 3-Carboxy-1-hydroxypropyl-ThPP + Enzyme N6-(lipoyl)lysine <=> [Dihydrolipoyllysine-residue succinyltransferase] S-succinyldihydrolipoyllysine + Thiamin diphosphate (R03316, EC 1.2.4.2). Catalysed by 2-oxoglutarate dehydrogenase E1 component: CTT31_08270.
* Links Thiamin diphosphate + 3-Methyl-2-oxobutanoic acid and 2-Methyl-1-hydroxypropyl-ThPP. 3-Methyl-2-oxobutanoic acid + Thiamin diphosphate <=> 2-Methyl-1-hydroxypropyl-ThPP + CO2 (R07599, EC 1.2.4.4). Catalysed by 2-oxoisovalerate dehydrogenase E1 component subunit alpha: CTT31_09280; 2-oxoisovalerate dehydrogenase E1 component subunit beta: CTT31_09275.
* Links 2-Methyl-1-hydroxypropyl-ThPP + Enzyme N6-(lipoyl)lysine and Thiamin diphosphate + [Dihydrolipoyllysine-residue (2-methylpropanoyl)transferase] S-(2-methylpropanoyl)dihydrolipoyllysine. 2-Methyl-1-hydroxypropyl-ThPP + Enzyme N6-(lipoyl)lysine <=> [Dihydrolipoyllysine-residue (2-methylpropanoyl)transferase] S-(2-methylpropanoyl)dihydrolipoyllysine + Thiamin diphosphate (R07600, EC 1.2.4.4). Catalysed by 2-oxoisovalerate dehydrogenase E1 component subunit alpha: CTT31_09280; 2-oxoisovalerate dehydrogenase E1 component subunit beta: CTT31_09275.
* Links Thiamin diphosphate + 4-Methyl-2-oxopentanoate and 3-Methyl-1-hydroxybutyl-ThPP. 4-Methyl-2-oxopentanoate + Thiamin diphosphate <=> 3-Methyl-1-hydroxybutyl-ThPP + CO2 (R07601, EC 1.2.4.4). Catalysed by 2-oxoisovalerate dehydrogenase E1 component subunit alpha: CTT31_09280; 2-oxoisovalerate dehydrogenase E1 component subunit beta: CTT31_09275.
* Links 3-Methyl-1-hydroxybutyl-ThPP + Enzyme N6-(lipoyl)lysine and Thiamin diphosphate + [Dihydrolipoyllysine-residue (2-methylpropanoyl)transferase] S-(3-methylbutanoyl)dihydrolipoyllysine. 3-Methyl-1-hydroxybutyl-ThPP + Enzyme N6-(lipoyl)lysine <=> [Dihydrolipoyllysine-residue (2-methylpropanoyl)transferase] S-(3-methylbutanoyl)dihydrolipoyllysine + Thiamin diphosphate (R07602, EC 1.2.4.4). Catalysed by 2-oxoisovalerate dehydrogenase E1 component subunit alpha: CTT31_09280; 2-oxoisovalerate dehydrogenase E1 component subunit beta: CTT31_09275.
* Links Thiamin diphosphate + (S)-3-Methyl-2-oxopentanoic acid and 2-Methyl-1-hydroxybutyl-ThPP. (S)-3-Methyl-2-oxopentanoic acid + Thiamin diphosphate <=> 2-Methyl-1-hydroxybutyl-ThPP + CO2 (R07603, EC 1.2.4.4). Catalysed by 2-oxoisovalerate dehydrogenase E1 component subunit alpha: CTT31_09280; 2-oxoisovalerate dehydrogenase E1 component subunit beta: CTT31_09275.
* Links 2-Methyl-1-hydroxybutyl-ThPP + Enzyme N6-(lipoyl)lysine and Thiamin diphosphate + [Dihydrolipoyllysine-residue (2-methylpropanoyl)transferase] S-(2-methylbutanoyl)dihydrolipoyllysine. 2-Methyl-1-hydroxybutyl-ThPP + Enzyme N6-(lipoyl)lysine <=> [Dihydrolipoyllysine-residue (2-methylpropanoyl)transferase] S-(2-methylbutanoyl)dihydrolipoyllysine + Thiamin diphosphate (R07604, EC 1.2.4.4). Catalysed by 2-oxoisovalerate dehydrogenase E1 component subunit alpha: CTT31_09280; 2-oxoisovalerate dehydrogenase E1 component subunit beta: CTT31_09275.
* [Dihydrolipoyllysine-residue succinyltransferase] S-glutaryldihydrolipoyllysine => Enzyme N6-(dihydrolipoyl)lysine + Glutaryl-CoA. Glutaryl-CoA + Enzyme N6-(dihydrolipoyl)lysine <=> CoA + [Dihydrolipoyllysine-residue succinyltransferase] S-glutaryldihydrolipoyllysine (R02571, EC 2.3.1.61). Catalysed by 2-oxoglutarate dehydrogenase E2 component (dihydrolipoamide succinyltransferase): CTT31_08275.
* [Dihydrolipoyllysine-residue succinyltransferase] S-succinyldihydrolipoyllysine => Succinyl-CoA + Enzyme N6-(dihydrolipoyl)lysine. Succinyl-CoA + Enzyme N6-(dihydrolipoyl)lysine <=> CoA + [Dihydrolipoyllysine-residue succinyltransferase] S-succinyldihydrolipoyllysine (R02570, EC 2.3.1.61). Catalysed by 2-oxoglutarate dehydrogenase E2 component (dihydrolipoamide succinyltransferase): CTT31_08275.

[Modules complete in this genome]
* Glycine cleavage system (M00621)
* Pyruvate oxidation, pyruvate => acetyl-CoA (M00307)
* Lipoic acid biosynthesis, plants and bacteria, octanoyl-ACP => dihydrolipoyl-E2/H (M00881)
